Alternate Carbon Metabolism in an organism or community that the file does not name
Subsystem of Ecoli_WT_Glc (lasillje/MSC-Thermo), a genome-scale metabolic model of an organism or community that the file does not name. It holds 54 reactions.
The model file names no subsystems; reactions are grouped by the subsystem or pathway that their identifiers have in BiGG, VMH, KEGG or MetaCyc, so a group may be only a fragment of its pathway.

reaction | equation | compartment | EC | gene rule | PMID
2DGLCNRx: 2-dehydro-D-gluconate reductase (NADH) | 2-Dehydro-D-gluconate + NADH + H+ <=> D-Gluconate + NAD+ | cytosol | - | - | -
2DGLCNRy: 2-dehydro-D-gluconate reductase (NADPH) | 2-Dehydro-D-gluconate + NADPH + H+ <=> D-Gluconate + NADP+ | cytosol | 1.1.1.215 | - | -
GNK: Gluconokinase | ATP C10H12N5O13P3 + D-Gluconate <=> 6-Phospho-D-gluconate + ADP C10H12N5O10P2 + H+ | cytosol | 2.7.1.12 | - | -
A5PISO: Arabinose-5-phosphate isomerase | ru5p-D <=> D-Arabinose 5-phosphate | cytosol | 5.3.1.13 | - | -
DKGLCNR1: 2,5-diketo-D-gluconate reductase | 2,5-diketo-D-gluconate + NADPH + H+ <=> 2-Dehydro-L-gulonate + NADP+ | cytosol | - | - | -
2DGULRx: 2-dehydro-L-gulonate reductase (NADH) | 2-Dehydro-L-gulonate + NADH + H+ <=> idon-L + NAD+ | cytosol | - | - | -
2DGULRy: 2-dehydro-L-gulonate reductase (NADPH) | 2-Dehydro-L-gulonate + NADPH + H+ <=> idon-L + NADP+ | cytosol | - | - | -
IDOND: L-idonate 5-dehydrogenase | 5-Dehydro-D-gluconate + NADH + H+ <=> idon-L + NAD+ | cytosol | 1.1.1.264, 1.1.1.366 | - | -
IDOND2: L-indonate 5-dehydrogenase (NADP) | 5-Dehydro-D-gluconate + NADPH + H+ <=> idon-L + NADP+ | cytosol | 1.1.1.264 | - | -
DKGLCNR2x: 2,5-diketo-D-gluconate reductase (NADH) | 2,5-diketo-D-gluconate + NADH + H+ <=> 5-Dehydro-D-gluconate + NAD+ | cytosol | - | - | -
DKGLCNR2y: 2,5-diketo-D-gluconate reductase (NADPH) | 2,5-diketo-D-gluconate + NADPH + H+ <=> 5-Dehydro-D-gluconate + NADP+ | cytosol | 1.1.1, 1.1.1.215 | - | -
FRUK: Fructose-1-phosphate kinase | ATP C10H12N5O13P3 + D-Fructose 1-phosphate <=> ADP C10H12N5O10P2 + D-Fructose 1,6-bisphosphate + 1.12566 H+ | cytosol | 2.7.1.56 | - | -
G6PDA: Glucosamine-6-phosphate deaminase | D-Glucosamine 6-phosphate + H2O + 0.541707 H+ <=> D-Fructose 6-phosphate + Ammonia | cytosol | 3.5.99.6 | - | -
GLYCDx: Glycerol dehydrogenase | Glycerol + NAD+ <=> Dihydroxyacetone + NADH + H+ | cytosol | 1.1.1.6 | - | -
DHAPT: Dihydroxyacetone phosphotransferase | Dihydroxyacetone + Phosphoenolpyruvate <=> Dihydroxyacetone phosphate + Pyruvate | cytosol | 2.7.1.121 | - | -
G3PD2: Glycerol-3-phosphate dehydrogenase (NADP) | Glycerol 3-phosphate + NADP+ <=> Dihydroxyacetone phosphate + NADPH + H+ | cytosol | 1.1.1.94 | - | -
MCITL2: Methylisocitrate lyase | Methylisocitrate <=> Pyruvate + Succinate | cytosol | 4.1.3.30 | - | -
PPCSCT: Propanoyl-CoA: succinate CoA-transferase | Propanoyl-CoA + Succinate <=> Propionate (n-C3:0) + Succinyl-CoA | cytosol | 2.8.3.1 | - | -
ACCOAL: Acetate-CoA ligase (ADP-forming) | ATP C10H12N5O13P3 + CoA + Propionate (n-C3:0) <=> ADP C10H12N5O10P2 + Phosphate + Propanoyl-CoA | cytosol | 6.2.1.13 | - | -
MCITS: 2-methylcitrate synthase | H2O + Oxaloacetate + Propanoyl-CoA <=> 2-Methylcitrate + CoA + H+ | cytosol | 2.3.3.5 | - | -
MCITD: 2-methylcitrate dehydratase | 2-Methylcitrate <=> Cis-2-Methylaconitate + H2O | cytosol | 4.2.1.79 | - | -
MMCD: Methylmalonyl-CoA decarboxylase | (S)-Methylmalonyl-CoA + H2O <=> co2tot + Propanoyl-CoA | cytosol | 4.1.1.41, 4.1.1.9 | - | -
OBTFL: 2-Oxobutanoate formate lyase | 2-Oxobutanoate + CoA <=> Formate + Propanoyl-CoA | cytosol | 2.3.1, 2.3.1.54 | - | -
PTA2: Phosphate acetyltransferase | Phosphate + Propanoyl-CoA <=> CoA + Propanoyl phosphate | cytosol | 2.3.1.222, 2.3.1.8 | - | -
PPAKr: Propionate kinase | ADP C10H12N5O10P2 + Propanoyl phosphate <=> ATP C10H12N5O13P3 + Propionate (n-C3:0) | cytosol | 2.7.2.15 | - | -
MMM2: Methylmalonyl-CoA mutase | Succinyl-CoA <=> (R)-Methylmalonyl-CoA | cytosol | 5.4.99.2 | - | -
MME: Methylmalonyl-CoA epimerase | (R)-Methylmalonyl-CoA <=> (S)-Methylmalonyl-CoA | cytosol | 5.1.99.1 | - | -
GLYCTO2: Glycolate oxidase | Glycolate C2H3O3 + Ubiquinone-8 <=> Glyoxylate + Ubiquinol-8 | cytosol | - | - | -
GLYCTO3: Glycolate oxidase | Glycolate C2H3O3 + Menaquinone 8 <=> Glyoxylate + Menaquinol 8 | cytosol | - | - | -
GLYCTO4: Glycolate oxidase | 2-Demethylmenaquinone 8 + Glycolate C2H3O3 <=> 2-Demethylmenaquinol 8 + Glyoxylate + 0.108272 H+ | cytosol | - | - | -
GLYK: Glycerol kinase | ATP C10H12N5O13P3 + Glycerol <=> ADP C10H12N5O10P2 + Glycerol 3-phosphate + H+ | cytosol | 2.7.1.30 | - | -
HPYRI: Hydroxypyruvate isomerase | Hydroxypyruvate <=> 2-Hydroxy-3-oxopropanoate | cytosol | 5.3.1.22 | - | -
HPYRRx: Hydroxypyruvate reductase (NADH) | Hydroxypyruvate + NADH + H+ <=> (R)-Glycerate + NAD+ | cytosol | 1.1.1.26, 1.1.1.29, 1.1.1.81 | - | -
HPYRRy: Hydroxypyruvate reductase (NADPH) | Hydroxypyruvate + NADPH + H+ <=> (R)-Glycerate + NADP+ | cytosol | 1.1.1, 1.1.1.79, 1.1.1.81 | - | -
PPM: Phosphopentomutase | Alpha-D-Ribose 1-phosphate <=> Alpha-D-Ribose 5-phosphate | cytosol | 5.4.2, 5.4.2.2, 5.4.2.7 | - | -
PPM2: Phosphopentomutase 2 (deoxyribose) | 2-Deoxy-D-ribose 1-phosphate <=> 2-Deoxy-D-ribose 5-phosphate | cytosol | 5.4.2.7 | - | -
DRPA: Deoxyribose-phosphate aldolase | 2-Deoxy-D-ribose 5-phosphate <=> Acetaldehyde + Glyceraldehyde 3-phosphate | cytosol | 4.1.2.4 | - | -
ALDD2x: Aldehyde dehydrogenase (acetaldehyde, NAD) | Acetaldehyde + H2O + NAD+ <=> Acetate + NADH + 2 H+ | cytosol | 1.2.1.3, 1.2.1.5 | - | -
AMALT1: Amylomaltase (maltotriose) | Maltose C12H22O11 + Maltotriose C18H32O16 <=> glc-D + Maltotetraose | cytosol | 2.4.1.25 | - | -
AMALT2: Amylomaltase (maltotetraose) | Maltose C12H22O11 + Maltotetraose <=> glc-D + Maltopentaose | cytosol | 2.4.1.25 | - | -
AMALT3: Amylomaltase (maltopentaose) | Maltose C12H22O11 + Maltopentaose <=> glc-D + Maltohexaose | cytosol | 2.4.1.25 | - | -
AMALT4: Amylomaltase (maltohexaose) | Maltose C12H22O11 + Maltohexaose <=> glc-D + Maltoheptaose | cytosol | 2.4.1.25 | - | -
MLTG2: Maltodextrin glucosidase (maltotetraose) | H2O + Maltotetraose <=> glc-D + Maltotriose C18H32O16 | cytosol | - | - | -
MLTG3: Maltodextrin glucosidase (maltopentaose) | H2O + Maltopentaose <=> glc-D + Maltotetraose | cytosol | 3.2.1.20, 3.2.1.74 | - | -
MLTG4: Maltodextrin glucosidase (maltohexaose) | H2O + Maltohexaose <=> glc-D + Maltopentaose | cytosol | 3.2.1.20 | - | -
MLTG5: Maltodextrin glucosidase (maltoheptaose) | H2O + Maltoheptaose <=> glc-D + Maltohexaose | cytosol | 3.2.1.20 | - | -
TRE6PH: Trehalose-6-phosphate hydrolase | H2O + Alpha,alpha'-Trehalose 6-phosphate <=> D-Glucose 6-phosphate + glc-D | cytosol | 3.2.1.122, 3.2.1.93 | - | -
PGMT: Phosphoglucomutase | D-Glucose 1-phosphate <=> D-Glucose 6-phosphate | cytosol | 5.4.2.2, 5.4.2.5, 5.4.2.8 | - | -
TRE6PS: Alpha,alpha-trehalose-phosphate synthase (UDP-forming) | D-Glucose 6-phosphate + UDPglucose <=> Alpha,alpha'-Trehalose 6-phosphate + UDP C9H11N2O12P2 + H+ | cytosol | 2.4.1.15 | - | -
TRE6PP: Trehalose-phosphatase | H2O + Alpha,alpha'-Trehalose 6-phosphate <=> Phosphate + Trehalose | cytosol | 3.1.3.12 | - | -
TREH: Alpha,alpha-trehalase | H2O + Trehalose <=> 2 glc-D | cytosol | 3.2.1.28 | - | -
MLTP2: Maltodextrin phosphorylase (maltohexaose) | Maltohexaose + Phosphate <=> D-Glucose 1-phosphate + Maltopentaose | cytosol | 2.4.1.1 | - | -
MLTP1: Maltodextrin phosphorylase (maltopentaose) | Maltopentaose + Phosphate <=> D-Glucose 1-phosphate + Maltotetraose | cytosol | 2.4.1.1 | - | -
MLTP3: Maltodextrin phosphorylase (maltoheptaose) | Maltoheptaose + Phosphate <=> D-Glucose 1-phosphate + Maltohexaose | cytosol | 2.4.1.1 | - | -